Path2Models BMID000000142273: Ether lipid metabolism
Organism: Escherichia coli (strain ATCC 9637 / CCM 2024 / DSM 1116 / NCIMB 8666 / NRRL B-766 / W)
4 reactions and 1 gene.
The model assigns no subsystems; reactions are grouped by the KEGG pathway of their KEGG reaction, so a group may be only a fragment of its pathway. Arrows are two-way because the pipeline did not curate directions.

reaction | equation | compartment | EC | gene rule | PMID
MNXR47457_i: Plasmanylcholine 2-acylhydrolase | 1-alkyl-sn-glycero-3-phosphocholine + fatty acid anion ⇌ 2-acyl-1-alkyl-sn-glycero-3-phosphocholine + H2O | intracellular | 3.1.1.4 | ECW_m4123 | -
MNXR7814_i: Acyl-CoA:1-alkyl-sn-glycero-3-phosphocholine O-acyltransferase | 1-alkyl-sn-glycero-3-phosphocholine + acyl-CoA ⇌ CoA + 2-acyl-1-alkyl-sn-glycero-3-phosphocholine | intracellular | 2.3.1.23, 2.3.1.63 | ECW_m4123 | -
MNXR36416_i: Plasmenylethanolamine 2-acylhydrolase | 1-(alk-1-enyl)-sn-glycero-3-phosphoethanolamine + fatty acid anion ⇌ 1-(alk-1-enyl)-2-acyl-sn-glycero-3-phosphoethanolamine + H2O | intracellular | 3.1.1.4 | ECW_m4123 | -
MNXR26371_i: Acyl-CoA:1-alkenylglycerophosphoethanolamine O-acyltransferase | CoA + 1-(alk-1-enyl)-2-acyl-sn-glycero-3-phosphoethanolamine ⇌ acyl-CoA + 1-(alk-1-enyl)-sn-glycero-3-phosphoethanolamine | intracellular | 2.3.1.121 | ECW_m4123 | -